A KEGG organism pathway
Organism: Desulforamulus ferrireducens (Prokaryotes > Bacteria > Clostridia > Desulforamulus)
Derived from the reference map by orthology, which does not show that the pathway is active here.

Reaction sequence 1:
(1) IMP => Xanthosine 5'-phosphate. IMP + NAD+ + H2O <=> Xanthosine 5'-phosphate + NADH + H+ (R01130, EC 1.1.1.205). Catalysed by IMP dehydrogenase: B0537_09430.
(2) Xanthosine 5'-phosphate => GMP. ATP + Xanthosine 5'-phosphate + Ammonia <=> AMP + Diphosphate + GMP (R01230, EC 6.3.5.2). Catalysed by GMP synthase (glutamine-hydrolysing): B0537_12310. Alternatively: ATP + Xanthosine 5'-phosphate + L-Glutamine + H2O <=> AMP + Diphosphate + GMP + L-Glutamate (R01231, EC 6.3.5.2). Catalysed by GMP synthase (glutamine-hydrolysing): B0537_12310.
(3) GMP <=> GDP. ATP + GMP <=> ADP + GDP (R00332, EC 2.7.4.8). Catalysed by guanylate kinase: B0537_08110.
(4) GDP <=> GTP. ATP + GDP <=> ADP + GTP (R00330, EC 2.7.4.6). Catalysed by nucleoside-diphosphate kinase: B0537_01395, B0537_08625.

Reaction sequence 2:
(1) UMP <=> UDP. ATP + UMP <=> ADP + UDP (R00158, EC 2.7.4.22). Catalysed by uridylate kinase: B0537_09800.
(2) UDP <=> UTP. ATP + UDP <=> ADP + UTP (R00156, EC 2.7.4.6). Catalysed by nucleoside-diphosphate kinase: B0537_01395, B0537_08625.
(3) UTP => CTP. ATP + UTP + Ammonia <=> ADP + Orthophosphate + CTP (R00571, EC 6.3.4.2). Catalysed by CTP synthase: B0537_15815. Alternatively: ATP + UTP + L-Glutamine + H2O <=> ADP + Orthophosphate + CTP + L-Glutamate (R00573, EC 6.3.4.2). Catalysed by CTP synthase: B0537_15815.
(4) CTP <=> CDP. ATP + CDP <=> ADP + CTP (R00570, EC 2.7.4.6). Catalysed by nucleoside-diphosphate kinase: B0537_01395, B0537_08625.

Reaction sequence 3:
(1) IMP => N6-(1,2-Dicarboxyethyl)-AMP. GTP + IMP + L-Aspartate <=> GDP + Orthophosphate + N6-(1,2-Dicarboxyethyl)-AMP (R01135, EC 6.3.4.4). Catalysed by adenylosuccinate synthase: B0537_00505.
(2) N6-(1,2-Dicarboxyethyl)-AMP => AMP. N6-(1,2-Dicarboxyethyl)-AMP <=> Fumarate + AMP (R01083, EC 4.3.2.2). Catalysed by adenylosuccinate lyase: B0537_12285.
(3) AMP <=> ADP. ATP + AMP <=> 2 ADP (R00127, EC 2.7.4.3). Catalysed by adenylate kinase: B0537_08200.
(4) ADP <=> ATP. ATP + NDP <=> ADP + Nucleoside triphosphate (R00331, EC 2.7.4.6). Catalysed by nucleoside-diphosphate kinase: B0537_01395, B0537_08625.

Reaction sequence 4 (genes listed for only part of it):
(1) UDP <=> dUDP. Reaction R02018. No gene is listed for this step.
(2) dUDP <=> dUTP. ATP + dUDP <=> ADP + dUTP (R02331, EC 2.7.4.6). Catalysed by nucleoside-diphosphate kinase: B0537_01395, B0537_08625.
(3) dUTP => dUMP. dUTP + H2O <=> dUMP + Diphosphate (R02100, EC 3.6.1.23). Catalysed by dUTP diphosphatase: B0537_03395.
(4) dUMP => dTMP. 5,10-Methylenetetrahydrofolate + dUMP + NADPH + H+ <=> Tetrahydrofolate + dTMP + NADP+ (R06613, EC 2.1.1.148). Catalysed by thymidylate synthase (FAD): B0537_01820.
(5) dTMP => dTDP. ATP + dTMP <=> ADP + dTDP (R02094, EC 2.7.4.9). Catalysed by dTMP kinase: B0537_01080.
(6) dTDP <=> dTTP. ATP + dTDP <=> ADP + dTTP (R02093, EC 2.7.4.6). Catalysed by nucleoside-diphosphate kinase: B0537_01395, B0537_08625.

Reaction sequence 5 (genes listed for only part of it):
(1) ADP => dADP. Reaction R02017. No gene is listed for this step.
(2) dADP <=> dATP. ATP + dADP <=> ADP + dATP (R01137, EC 2.7.4.6). Catalysed by nucleoside-diphosphate kinase: B0537_01395, B0537_08625.
(3) New starting compound: GDP => dGDP. Reaction R02019. No gene is listed for this step.
(4) dGDP <=> dGTP. ATP + dGDP <=> ADP + dGTP (R01857, EC 2.7.4.6). Catalysed by nucleoside-diphosphate kinase: B0537_01395, B0537_08625.
(5) New starting compound: CDP => dCDP. Reaction R02024. No gene is listed for this step.
(6) dCDP <=> dCTP. ATP + dCDP <=> ADP + dCTP (R02326, EC 2.7.4.6). Catalysed by nucleoside-diphosphate kinase: B0537_01395, B0537_08625.
(7) New starting compound: UDP <=> dUDP. Reaction R02018. No gene is listed for this step.
(8) dUDP <=> dUTP. Reaction R02331 (B0537_01395, B0537_08625), as in step 2 of reaction sequence 4.

Reaction sequence 6 (genes listed for only part of it):
(1) AMP => IMP. Reaction R00181. No gene is listed for this step.
(2) IMP => Inosine. IMP + H2O <=> Inosine + Orthophosphate (R01126, EC 3.1.3.5). Catalysed by 5'/3'-nucleotidase: B0537_08565.
(3) From the substrate of step 1: AMP => Adenosine. AMP + H2O <=> Adenosine + Orthophosphate (R00183, EC 3.1.3.5). Catalysed by 5'/3'-nucleotidase: B0537_08565.
(4) Adenosine => Inosine. Adenosine + H2O <=> Inosine + Ammonia (R01560, EC 3.5.4.4). Catalysed by purine-nucleoside/S-methyl-5'-thioadenosine phosphorylase / adenosine deaminase: B0537_03995.
(5) Inosine <=> Hypoxanthine. Inosine + Orthophosphate <=> Hypoxanthine + alpha-D-Ribose 1-phosphate (R01863, EC 2.4.2.1). Catalysed by purine-nucleoside/S-methyl-5'-thioadenosine phosphorylase / adenosine deaminase: B0537_03995.
(6) Hypoxanthine => Xanthine. Reaction R01768 or R01769. No gene is listed for this step.
(7) Xanthine => Urate. Reaction R02103 or R02107. No gene is listed for this step.

Reaction sequence 7 (genes listed for only part of it):
(1) GMP => Guanosine. GMP + H2O <=> Guanosine + Orthophosphate (R01227, EC 3.1.3.5). Catalysed by 5'/3'-nucleotidase: B0537_08565.
(2) Guanosine <=> Guanine. Guanosine + Orthophosphate <=> Guanine + alpha-D-Ribose 1-phosphate (R02147, EC 2.4.2.1). Catalysed by purine-nucleoside/S-methyl-5'-thioadenosine phosphorylase / adenosine deaminase: B0537_03995.
(3) Guanine => Xanthine. Reaction R01676. No gene is listed for this step.
(4) Xanthine => Urate. Reaction R02103 or R02107. No gene is listed for this step.

Further reactions:
  Adenine <=> AMP. AMP + Diphosphate <=> Adenine + 5-Phospho-alpha-D-ribose 1-diphosphate (R00190, EC 2.4.2.7). Catalysed by adenine phosphoribosyltransferase: B0537_04175.
  Adenine => Hypoxanthine. Adenine + H2O <=> Hypoxanthine + Ammonia (R01244, EC 3.5.4.2). Catalysed by adenine deaminase: B0537_12300.
  Hypoxanthine => IMP. IMP + Diphosphate <=> Hypoxanthine + 5-Phospho-alpha-D-ribose 1-diphosphate (R01132, EC 2.4.2.8). Catalysed by hypoxanthine phosphoribosyltransferase: B0537_12315.
  dGTP => Deoxyguanosine. dGTP + H2O <=> Deoxyguanosine + Triphosphate (R01856, EC 3.1.5.1). Catalysed by dGTPase: B0537_12780.
  dGMP => Deoxyguanosine. dGMP + H2O <=> Deoxyguanosine + Orthophosphate (R01968, EC 3.1.3.5). Catalysed by 5'/3'-nucleotidase: B0537_08565.
  Guanine => GMP. GMP + Diphosphate <=> Guanine + 5-Phospho-alpha-D-ribose 1-diphosphate (R01229, EC 2.4.2.22, 2.4.2.8). Catalysed by hypoxanthine phosphoribosyltransferase: B0537_12315; xanthine phosphoribosyltransferase: B0537_10925.
  dGMP <=> dGDP. ATP + dGMP <=> ADP + dGDP (R02090, EC 2.7.4.8). Catalysed by guanylate kinase: B0537_08110.
  Uracil => UMP. UMP + Diphosphate <=> Uracil + 5-Phospho-alpha-D-ribose 1-diphosphate (R00966, EC 2.4.2.9). Catalysed by uracil phosphoribosyltransferase: B0537_06245; pyrimidine operon attenuation protein / uracil phosphoribosyltransferase: B0537_07995.
  UMP => Uridine. UMP + H2O <=> Uridine + Orthophosphate (R00963, EC 3.1.3.5). Catalysed by 5'/3'-nucleotidase: B0537_08565.
  Uridine => UMP. ATP + Uridine <=> ADP + UMP (R00964, EC 2.7.1.48). Catalysed by uridine kinase: B0537_00980.
  Uridine => UMP. GTP + Uridine <=> GDP + UMP (R00968, EC 2.7.1.48). Catalysed by uridine kinase: B0537_00980.
  Uridine <=> Uracil. Uridine + Orthophosphate <=> Uracil + alpha-D-Ribose 1-phosphate (R01876, EC 2.4.2.2). Catalysed by pyrimidine-nucleoside phosphorylase: deoA (B0537_05225).
  CMP => Cytidine. CMP + H2O <=> Cytidine + Orthophosphate (R00511, EC 3.1.3.5). Catalysed by 5'/3'-nucleotidase: B0537_08565.
  Cytidine => CMP. ATP + Cytidine <=> ADP + CMP (R00513, EC 2.7.1.48). Catalysed by uridine kinase: B0537_00980.
  CMP <=> CDP. ATP + CMP <=> ADP + CDP (R00512, EC 2.7.4.25). Catalysed by CMP/dCMP kinase: B0537_05510.
  Cytidine => CMP. GTP + Cytidine <=> GDP + CMP (R00517, EC 2.7.1.48). Catalysed by uridine kinase: B0537_00980.
  Cytidine => Uridine. Cytidine + H2O <=> Uridine + Ammonia (R01878, EC 3.5.4.5). Catalysed by cytidine deaminase: B0537_12900.
  Cytidine <=> Cytosine. Cytidine + Orthophosphate <=> Cytosine + alpha-D-Ribose 1-phosphate (R02296, EC 2.4.2.2). Catalysed by pyrimidine-nucleoside phosphorylase: deoA.
  dCMP => dUMP. dCMP + H2O <=> dUMP + Ammonia (R01663, EC 3.5.4.12). Catalysed by dCMP deaminase: B0537_15705.
  dUMP => dUDP. ATP + dUMP <=> ADP + dUDP (R02098, EC 2.7.4.9). Catalysed by dTMP kinase: B0537_01080.
  dUMP => Deoxyuridine. dUMP + H2O <=> Deoxyuridine + Orthophosphate (R02102, EC 3.1.3.5). Catalysed by 5'/3'-nucleotidase: B0537_08565.
  dCMP => Deoxycytidine. dCMP + H2O <=> Deoxycytidine + Orthophosphate (R01664, EC 3.1.3.5). Catalysed by 5'/3'-nucleotidase: B0537_08565.
  dCMP <=> dCDP. ATP + dCMP <=> ADP + dCDP (R01665, EC 2.7.4.25). Catalysed by CMP/dCMP kinase: B0537_05510.
  Deoxycytidine => Deoxyuridine. Deoxycytidine + H2O <=> Deoxyuridine + Ammonia (R02485, EC 3.5.4.5). Catalysed by cytidine deaminase: B0537_12900.
  dTMP => Thymidine. dTMP + H2O <=> Thymidine + Orthophosphate (R01569, EC 3.1.3.5). Catalysed by 5'/3'-nucleotidase: B0537_08565.
  Thymidine <=> Thymine. Thymidine + Orthophosphate <=> Thymine + 2-Deoxy-D-ribose 1-phosphate (R01570, EC 2.4.2.2). Catalysed by pyrimidine-nucleoside phosphorylase: deoA.
  dTTP => dTMP. dTTP + H2O <=> dTMP + Diphosphate (R11323, EC 3.6.1.-). Catalysed by nucleoside triphosphate pyrophosphatase: B0537_13285.
  Adenosine <=> Adenine. Adenosine + Orthophosphate <=> Adenine + alpha-D-Ribose 1-phosphate (R01561, EC 2.4.2.1). Catalysed by purine-nucleoside/S-methyl-5'-thioadenosine phosphorylase / adenosine deaminase: B0537_03995.
  Xanthine => Xanthosine 5'-phosphate. Xanthosine 5'-phosphate + Diphosphate <=> Xanthine + 5-Phospho-alpha-D-ribose 1-diphosphate (R02142, EC 2.4.2.22, 2.4.2.8). Catalysed by hypoxanthine phosphoribosyltransferase: B0537_12315; xanthine phosphoribosyltransferase: B0537_10925.
  Xanthosine 5'-phosphate => Xanthosine. Xanthosine 5'-phosphate + H2O <=> Xanthosine + Orthophosphate (R02719, EC 3.1.3.5). Catalysed by 5'/3'-nucleotidase: B0537_08565.
  ATP => dATP. ATP + Formate <=> dATP + CO2 + H2O (R11634, EC 1.1.98.6). Catalysed by ribonucleoside-triphosphate reductase (formate): B0537_03900.
  GTP => dGTP. GTP + Formate <=> dGTP + CO2 + H2O (R11633, EC 1.1.98.6). Catalysed by ribonucleoside-triphosphate reductase (formate): B0537_03900.
  UTP => UMP. UTP + H2O <=> UMP + Diphosphate (R00662, EC 3.6.1.-). Catalysed by nucleoside triphosphate pyrophosphatase: B0537_13285.
  UTP => dUTP. UTP + Formate <=> dUTP + CO2 + H2O (R11635, EC 1.1.98.6). Catalysed by ribonucleoside-triphosphate reductase (formate): B0537_03900.
  CTP => CMP. CTP + H2O <=> CMP + Diphosphate (R00515, EC 3.6.1.-). Catalysed by nucleoside triphosphate pyrophosphatase: B0537_13285.
  CTP => dCTP. CTP + Formate <=> dCTP + CO2 + H2O (R11636, EC 1.1.98.6). Catalysed by ribonucleoside-triphosphate reductase (formate): B0537_03900.
  XTP => Xanthosine 5'-phosphate. XTP + H2O <=> Xanthosine 5'-phosphate + Diphosphate (R02720, EC 3.6.1.66). Catalysed by XTP/dITP diphosphohydrolase: B0537_13785.
  dIDP <=> dITP. ATP + dIDP <=> ADP + dITP (R03530, EC 2.7.4.6). Catalysed by nucleoside-diphosphate kinase: B0537_01395, B0537_08625.
  dITP => 2'-Deoxyinosine 5'-phosphate. dITP + H2O <=> 2'-Deoxyinosine 5'-phosphate + Diphosphate (R03531, EC 3.6.1.66). Catalysed by XTP/dITP diphosphohydrolase: B0537_13785.
  2'-Deoxyinosine 5'-phosphate => Deoxyinosine. 2'-Deoxyinosine 5'-phosphate + H2O <=> Deoxyinosine + Orthophosphate (R12958, EC 3.1.3.5). Catalysed by 5'/3'-nucleotidase: B0537_08565.
  IDP <=> ITP. ATP + IDP <=> ADP + ITP (R00722, EC 2.7.4.6). Catalysed by nucleoside-diphosphate kinase: B0537_01395, B0537_08625.
  dAMP <=> dADP. ATP + dAMP <=> ADP + dADP (R01547, EC 2.7.4.3). Catalysed by adenylate kinase: B0537_08200.
  dAMP => Deoxyadenosine. dAMP + H2O <=> Deoxyadenosine + Orthophosphate (R02088, EC 3.1.3.5). Catalysed by 5'/3'-nucleotidase: B0537_08565.

Name of this pathway: Nucleotide metabolism - Desulforamulus ferrireducens
KEGG pathway dfg01232
Class: Pathway map

Modules complete in this genome:
  Adenine ribonucleotide biosynthesis, IMP => ADP,ATP (M00049)
  Guanine ribonucleotide biosynthesis, IMP => GDP,GTP (M00050)
  Pyrimidine ribonucleotide biosynthesis, UMP => UDP/UTP,CDP/CTP (M00052)
